Cardiolipin Biosynthesis CL(20:3(11Z,14Z,17Z)/16:0/20:5(5Z,8Z,11Z,14Z,17Z)/20:4(5Z,8Z,11Z,14Z)) (SMP0233409)

Organism: Homo sapiens
Category: Metabolite Pathway / Metabolic

Summary:
Cardiolipin (CL) is an important component of the inner mitochondrial membrane where it constitutes about 20% of the total lipid composition. It is essential for the optimal function of numerous enzymes that are involved in mitochondrial energy metabolism (Wikipedia). Cardiolipin biosynthesis occurs mainly in the mitochondria, but there also exists an alternative synthesis route for CDP-diacylglycerol that takes place in the endoplasmic reticulum. This second route may supplement this pathway. All membrane-localized enzymes are coloured dark green in the image. First, dihydroxyacetone phosphate (or glycerone phosphate) from glycolysis is used by the cytosolic enzyme glycerol-3-phosphate dehydrogenase [NAD(+)] to synthesize sn-glycerol 3-phosphate. Second, the mitochondrial outer membrane enzyme glycerol-3-phosphate acyltransferase esterifies an acyl-group to the sn-1 position of sn-glycerol 3-phosphate to form 1-acyl-sn-glycerol 3-phosphate (lysophosphatidic acid or LPA). Third, the enzyme 1-acyl-sn-glycerol-3-phosphate acyltransferase converts LPA into phosphatidic acid (PA or 1,2-diacyl-sn-glycerol 3-phosphate) by esterifying an acyl-group to the sn-2 position of the glycerol backbone. PA is then transferred to the inner mitochondrial membrane to continue cardiolipin synthesis. Fourth, magnesium-dependent phosphatidate cytidylyltransferase catalyzes the conversion of PA into CDP-diacylglycerol. Fifth, CDP-diacylglycerol--glycerol-3-phosphate 3-phosphatidyltransferase synthesizes phosphatidylglycerophosphate (PGP). Sixth, phosphatidylglycerophosphatase and protein-tyrosine phosphatase dephosphorylates PGP to form phosphatidylglycerol (PG). Last, cardiolipin synthase catalyzes the synthesis of cardiolipin by transferring a phosphatidyl group from a second CDP-diacylglycerol to PG. It requires a divalent metal cation cofactor.

Proteins:
Glycerol-3-phosphate dehydrogenase [NAD(+)], cytoplasmic (GPD1, P21695); 1-Acyl-sn-glycerol-3-phosphate acyltransferase epsilon (AGPAT5, Q9NUQ2); Phosphatidate cytidylyltransferase 2 (CDS2, O95674); CDP-diacylglycerol--glycerol-3-phosphate 3-phosphatidyltransferase, mitochondrial (PGS1, Q32NB8); Phosphatidylglycerophosphatase and protein-tyrosine phosphatase 1 (PTPMT1, Q8WUK0); Cardiolipin synthase (CRLS1, Q9UJA2); Glycerol-3-phosphate acyltransferase

Genes in the diagram:
GPAM

Metabolites:
Coenzyme A; Cytidine monophosphate; Cytidine triphosphate; Dihydroxyacetone phosphate; Eicosatrienoyl-CoA; Glycerol 3-phosphate; Hydrogen Ion; NAD; NADH; PG(16:0/16:0); Phosphate; Pyrophosphate; Water

Reactions among these elements:
1. Dihydroxyacetone phosphate + NADH => Glycerol 3-phosphate + NAD; enzyme: Glycerol-3-phosphate dehydrogenase [NAD(+)], cytoplasmic (GPD1)

References:
PMID 16678169, PMID 21173190, PMID 22409430, PMID 16460752, PMID 24549054, PMID 7772607, PMID 14702039, PMID 17974005